Transport, Outer Membrane Porin in Escherichia coli str. K-12 substr. MG1655 (part 2 of 2)
Subsystem of iEco1339_MG1655 (cslavenc/allofbiologyateth), a genome-scale metabolic model of Escherichia coli str. K-12 substr. MG1655. It holds 247 reactions and 4 genes.

123. Glycine betaine transport via diffusion (extracellular to periplasm)
   Glycine betaine [extracellular] <=> Glycine betaine [periplasm]
   Genes: (phoE) or (ompF) or (ompN) or (ompC)

124. Glycerol-2-phosphate transport via diffusion (extracellular to periplasm)
   Glycerol 2-phosphate [extracellular] <=> Glycerol 2-phosphate [periplasm]
   Genes: (phoE) or (ompF) or (ompN) or (ompC)

125. Glycerol-3-phosphate transport via diffusion (extracellular to periplasm)
   Glycerol 3-phosphate [extracellular] <=> Glycerol 3-phosphate [periplasm]
   Genes: (phoE) or (ompF) or (ompN) or (ompC)

126. D-glycerate transport via diffusion (extracellular to periplasm)
   (R)-Glycerate [extracellular] <=> (R)-Glycerate [periplasm]
   Genes: (phoE) or (ompF) or (ompN) or (ompC)

127. glycolate transport via diffusion (extracellular to periplasm)
   Glycolate [extracellular] <=> Glycolate [periplasm]
   Genes: (phoE) or (ompF) or (ompN) or (ompC)

128. glycerol transport via diffusion (extracellular to periplasm)
   Glycerol [extracellular] <=> Glycerol [periplasm]
   Genes: (phoE) or (ompF) or (ompN) or (ompC)

129. Glycine transport via diffusion (extracellular to periplasm)
   Glycine [extracellular] <=> Glycine [periplasm]
   Genes: (phoE) or (ompF) or (ompN) or (ompC)

130. GMP transport via diffusion (extracellular to periplasm)
   GMP [extracellular] <=> GMP [periplasm]
   Genes: (phoE) or (ompF) or (ompN) or (ompC)

131. guanosine transport via diffusion (extracellular to periplasm)
   Guanosine [extracellular] <=> Guanosine [periplasm]
   Genes: (phoE) or (ompF) or (ompN) or (ompC)

132. glutathione (ox) transport via diffusion (extracellular to periplasm)
   Oxidized glutathione [extracellular] <=> Oxidized glutathione [periplasm]
   Genes: (phoE) or (ompF) or (ompN) or (ompC)

133. glutathione transport via diffusion (extracellular to periplasm)
   Reduced glutathione [extracellular] <=> Reduced glutathione [periplasm]
   Genes: (phoE) or (ompF) or (ompN) or (ompC)

134. GTP transport via diffusion (extracellular to periplasm)
   GTP [extracellular] <=> GTP [periplasm]
   Genes: (phoE) or (ompF) or (ompN) or (ompC)

135. hydrogen peroxide transport via diffusion (external)
   Hydrogen peroxide [extracellular] <=> Hydrogen peroxide [periplasm]
   Genes: (phoE) or (ompF) or (ompN) or (ompC)

136. h2s transport via diffusion (extracellular to periplasm)
   Hydrogen sulfide [extracellular] <=> Hydrogen sulfide [periplasm]
   Genes: (phoE) or (ompF) or (ompN) or (ompC)

137. hydrogen transport via diffusion (extracellular to periplasm)
   H2 [extracellular] <=> H2 [periplasm]
   Genes: (phoE) or (ompF) or (ompN) or (ompC)

138. 3-hydroxycinnamic acid transport via diffusion (extracellular to periplasm)
   3-hydroxycinnamic acid [extracellular] <=> 3-hydroxycinnamic acid [periplasm]
   Genes: (phoE) or (ompF) or (ompN) or (ompC)

139. mercury (Hg+2) transport via diffusion (extracellular to periplasm)
   Hg2+ [extracellular] <=> Hg2+ [periplasm]
   Genes: (phoE) or (ompF) or (ompN) or (ompC)

140. L-histidine transport via diffusion (extracellular to periplasm)
   L-Histidine [extracellular] <=> L-Histidine [periplasm]
   Genes: (phoE) or (ompF) or (ompN) or (ompC)

141. L-homoserine transport via diffusion (extracellular to periplasm)
   L-Homoserine [extracellular] <=> L-Homoserine [periplasm]
   Genes: (phoE) or (ompF) or (ompN) or (ompC)

142. 3-(3-hydroxyphenyl)propionate transport via diffusion (extracellular to periplasm)
   3-(3-hydroxy-phenyl)propionate [extracellular] <=> 3-(3-hydroxy-phenyl)propionate [periplasm]
   Genes: (phoE) or (ompF) or (ompN) or (ompC)

143. proton transport via diffusion (extracellular to periplasm)
   H+ [extracellular] <=> H+ [periplasm]
   Genes: (ompF) or (ompN) or (ompC) or (phoE)

144. Hexanoate transport via diffusion (extracellular to periplasm)
   Hexanoate (n-C6:0) [extracellular] <=> Hexanoate (n-C6:0) [periplasm]
   Genes: (phoE) or (ompF) or (ompN) or (ompC)

145. Hypoxanthine transport via diffusion (extracellular to periplasm)
   Hypoxanthine [extracellular] <=> Hypoxanthine [periplasm]
   Genes: (phoE) or (ompF) or (ompN) or (ompC)

146. L-idonate transport via diffusion (extracellular to periplasm)
   L-Idonate [extracellular] <=> L-Idonate [periplasm]
   Genes: (phoE) or (ompF) or (ompN) or (ompC)

147. L-isoleucine transport via diffusion (extracellular to periplasm)
   L-Isoleucine [extracellular] <=> L-Isoleucine [periplasm]
   Genes: (phoE) or (ompF) or (ompN) or (ompC)

148. IMP transport via diffusion (extracellular to periplasm)
   IMP [extracellular] <=> IMP [periplasm]
   Genes: (phoE) or (ompF) or (ompN) or (ompC)

149. Indole transport via diffusion (extracellular to periplasm)
   Indole [extracellular] <=> Indole [periplasm]
   Genes: (phoE) or (ompF) or (ompN) or (ompC)

150. inositol transport via diffusion (extracellular to periplasm)
   myo-Inositol [extracellular] <=> myo-Inositol [periplasm]
   Genes: (phoE) or (ompF) or (ompN) or (ompC)

151. isethionate transport via diffusion (extracellular to periplasm)
   Isethionic acid [extracellular] <=> Isethionic acid [periplasm]
   Genes: (phoE) or (ompF) or (ompN) or (ompC)

152. potassium transport via diffusion (extracellular to periplasm)
   potassium [extracellular] <=> potassium [periplasm]
   Genes: (phoE) or (ompF) or (ompN) or (ompC)

153. Lactose transport via diffusion (extracellular to periplasm)
   Lactose [extracellular] <=> Lactose [periplasm]
   Genes: (phoE) or (ompF) or (ompN) or (ompC)

154. L-leucine transport via diffusion (extracellular to periplasm)
   L-Leucine [extracellular] <=> L-Leucine [periplasm]
   Genes: (phoE) or (ompF) or (ompN) or (ompC)

155. L-lysine transport via diffusion (extracellular to periplasm)
   L-Lysine [extracellular] <=> L-Lysine [periplasm]
   Genes: (phoE) or (ompF) or (ompN) or (ompC)

156. L-Lyxose transport via diffusion (extracellular to periplasm)
   L-Lyxose [extracellular] <=> L-Lyxose [periplasm]
   Genes: (phoE) or (ompF) or (ompN) or (ompC)

157. L-lactate transport via diffusion (extracellular to periplasm)
   L-Lactate [extracellular] <=> L-Lactate [periplasm]
   Genes: (phoE) or (ompF) or (ompN) or (ompC)

158. D-Malate transport via diffusion (extracellular to periplasm)
   D-Malate [extracellular] <=> D-Malate [periplasm]
   Genes: (ompN) or (ompF) or (ompC) or (phoE)

159. Malate transport via diffusion (extracellular to periplasm)
   L-Malate [extracellular] <=> L-Malate [periplasm]
   Genes: (phoE) or (ompF) or (ompN) or (ompC)

160. Mannose 6-phosphate transport via diffusion (extracellular to periplasm)
   D-Mannose 6-phosphate [extracellular] <=> D-Mannose 6-phosphate [periplasm]
   Genes: (phoE) or (ompF) or (ompN) or (ompC)

161. 2-O-alpha-mannosyl-D-glycerate transport via diffusion (extracellular to periplasm)
   2(alpha-D-Mannosyl)-D-glycerate [extracellular] <=> 2(alpha-D-Mannosyl)-D-glycerate [periplasm]
   Genes: (phoE) or (ompF) or (ompN) or (ompC)

162. D-mannose transport via diffusion (extracellular to periplasm)
   D-Mannose [extracellular] <=> D-Mannose [periplasm]
   Genes: (phoE) or (ompF) or (ompN) or (ompC)

163. melibiose transport via diffusion (extracellular to periplasm)
   Melibiose [extracellular] <=> Melibiose [periplasm]
   Genes: (phoE) or (ompF) or (ompN) or (ompC)

164. D-methionine transport via diffusion (extracellular to periplasm)
   D-Methionine [extracellular] <=> D-Methionine [periplasm]
   Genes: (phoE) or (ompF) or (ompN) or (ompC)

165. L-methionine S-oxide diffusion (extracellular)
   L-Methionine Sulfoxide [extracellular] <=> L-Methionine Sulfoxide [periplasm]
   Genes: (phoE) or (ompF) or (ompN) or (ompC)

166. L-methionine R-oxide diffusion (extracellular)
   L-methionine-R-sulfoxide [extracellular] <=> L-methionine-R-sulfoxide [periplasm]
   Genes: (phoE) or (ompF) or (ompN) or (ompC)

167. L-methionine transport via diffusion (extracellular to periplasm)
   L-Methionine [extracellular] <=> L-Methionine [periplasm]
   Genes: (phoE) or (ompF) or (ompN) or (ompC)

168. magnesium (Mg+2) transport via diffusion (extracellular to periplasm)
   magnesium [extracellular] <=> magnesium [periplasm]
   Genes: (phoE) or (ompF) or (ompN) or (ompC)

169. S-methyl-L-methionine transport via diffusion (extracellular to periplasm)
   S-Methyl-L-methionine [extracellular] <=> S-Methyl-L-methionine [periplasm]
   Genes: (phoE) or (ompF) or (ompN) or (ompC)

170. mannitol transport via diffusion (extracellular to periplasm)
   D-Mannitol [extracellular] <=> D-Mannitol [periplasm]
   Genes: (phoE) or (ompF) or (ompN) or (ompC)

171. Manganese (Mn+2) transport via diffusion (extracellular to periplasm)
   Mn2+ [extracellular] <=> Mn2+ [periplasm]
   Genes: (phoE) or (ompF) or (ompN) or (ompC)

172. molybdate transport via diffusion (extracellular to periplasm)
   Molybdate [extracellular] <=> Molybdate [periplasm]
   Genes: (phoE) or (ompF) or (ompN) or (ompC)

173. methanesulfonate transport via diffusion (extracellular to periplasm)
   methanesulfonate [extracellular] <=> methanesulfonate [periplasm]
   Genes: (phoE) or (ompF) or (ompN) or (ompC)

174. nitrious oxide transport via diffusion (extracellular to periplasm)
   Nitrous oxide [extracellular] <=> Nitrous oxide [periplasm]
   Genes: (phoE) or (ompF) or (ompN) or (ompC)

175. Nicotinic acid transport via diffusion (extracellular to periplasm)
   Nicotinate [extracellular] <=> Nicotinate [periplasm]
   Genes: (phoE) or (ompF) or (ompN) or (ompC)

176. sodium transport via diffusion (extracellular to periplasm)
   Sodium [extracellular] <=> Sodium [periplasm]
   Genes: (phoE) or (ompF) or (ompN) or (ompC)

177. ammonia transport via diffusion (extracellular to periplasm)
   Ammonium [extracellular] <=> Ammonium [periplasm]
   Genes: (phoE) or (ompF) or (ompN) or (ompC)

178. nickel transport via diffusion (extracellular to periplasm)
   nickel [extracellular] <=> nickel [periplasm]
   Genes: (phoE) or (ompF) or (ompN) or (ompC)

179. NMN transport via diffusion (extracellular to periplasm)
   NMN [extracellular] <=> NMN [periplasm]
   Genes: (phoE) or (ompF) or (ompN) or (ompC)

180. nitrite transport via diffusion (extracellular to periplasm)
   Nitrite [extracellular] <=> Nitrite [periplasm]
   Genes: (phoE) or (ompF) or (ompN) or (ompC)

181. nitrate transport via diffusion (extracellular to periplasm)
   Nitrate [extracellular] <=> Nitrate [periplasm]
   Genes: (phoE) or (ompF) or (ompC) or (ompN)

182. nitric oxide transport via diffusion (extracellular to periplasm)
   Nitric oxide [extracellular] <=> Nitric oxide [periplasm]
   Genes: (phoE) or (ompF) or (ompN) or (ompC)

183. superoxide anion transport via diffusion (extracellular to periplasm)
   Superoxide anion [extracellular] <=> Superoxide anion [periplasm]
   Genes: (phoE) or (ompF) or (ompN) or (ompC)

184. oxygen transport via diffusion (extracellular to periplasm)
   O2 [extracellular] <=> O2 [periplasm]
   Genes: (phoE) or (ompF) or (ompN) or (ompC)

185. Octanoate transport via diffusion (extracellular to periplasm)
   octanoate (n-C8:0) [extracellular] <=> octanoate (n-C8:0) [periplasm]
   Genes: (phoE) or (ompF) or (ompN) or (ompC)

186. ornithine transport via diffusion (extracellular to periplasm)
   Ornithine [extracellular] <=> Ornithine [periplasm]
   Genes: (phoE) or (ompF) or (ompN) or (ompC)

187. Orotate transport via diffusion (extracellular to periplasm)
   Orotate [extracellular] <=> Orotate [periplasm]
   Genes: (ompN) or (ompF) or (phoE) or (ompC)

188. phenethylacetaldehyde transport via diffusion (extracellular to periplasm)
   Phenylacetaldehyde [extracellular] <=> Phenylacetaldehyde [periplasm]
   Genes: (phoE) or (ompF) or (ompN) or (ompC)

189. phenethylamine transport via diffusion (extracellular to periplasm)
   Phenethylamine [extracellular] <=> Phenethylamine [periplasm]
   Genes: (phoE) or (ompF) or (ompN) or (ompC)

190. L-phenylalanine transport via diffusion (extracellular to periplasm)
   L-Phenylalanine [extracellular] <=> L-Phenylalanine [periplasm]
   Genes: (phoE) or (ompF) or (ompN) or (ompC)

191. phosphate transport via diffusion (extracellular to periplasm)
   Phosphate [extracellular] <=> Phosphate [periplasm]
   Genes: (phoE) or (ompF) or (ompN) or (ompC)

192. Pantothenate transport via diffusion (extracellular to periplasm)
   (R)-Pantothenate [extracellular] <=> (R)-Pantothenate [periplasm]
   Genes: (phoE) or (ompF) or (ompN) or (ompC)

193. propanal transport via diffusion (extracellular to periplasm)
   Propanal [extracellular] <=> Propanal [periplasm]
   Genes: (phoE) or (ompF) or (ompN) or (ompC)

194. propionate transport via diffusion
   Propionate (n-C3:0) [extracellular] <=> Propionate (n-C3:0) [periplasm]
   Genes: (ompN) or (ompF) or (ompC) or (phoE)

195. 3-phenylpropionate transport via diffusion (extracellular to periplasm)
   Phenylpropanoate [extracellular] <=> Phenylpropanoate [periplasm]
   Genes: (phoE) or (ompF) or (ompN) or (ompC)

196. Phosphonate transport via diffusion (extracellular to periplasm)
   Phosphonate [extracellular] <=> Phosphonate [periplasm]
   Genes: (phoE) or (ompF) or (ompN) or (ompC)

197. L-Prolinylglycine transport via diffusion (extracellular to periplasm)
   L-Prolinylglycine [extracellular] <=> L-Prolinylglycine [periplasm]
   Genes: (phoE) or (ompF) or (ompN) or (ompC)

198. L-proline transport via diffusion (extracellular to periplasm)
   L-Proline [extracellular] <=> L-Proline [periplasm]
   Genes: (phoE) or (ompF) or (ompN) or (ompC)

199. psicoselysine transporter via diffusion (extracellular)
   psicoselysine [extracellular] <=> psicoselysine [periplasm]
   Genes: (ompF) or (ompC) or (ompN) or (phoE)

200. phospho-L-serine transport via diffusion (extracellular to periplasm)
   O-Phospho-L-serine [extracellular] <=> O-Phospho-L-serine [periplasm]
   Genes: (phoE) or (ompF) or (ompN) or (ompC)

201. putrescine transport via diffusion (extracellular to periplasm)
   Putrescine [extracellular] <=> Putrescine [periplasm]
   Genes: (phoE) or (ompF) or (ompN) or (ompC)

202. pyruvate transport via diffusion (extracellular to periplasm)
   Pyruvate [extracellular] <=> Pyruvate [periplasm]
   Genes: (phoE) or (ompF) or (ompN) or (ompC)

203. Ribose 5-phosphate transport via diffusion (extracellular to periplasm)
   alpha-D-Ribose 5-phosphate [extracellular] <=> alpha-D-Ribose 5-phosphate [periplasm]
   Genes: (phoE) or (ompF) or (ompN) or (ompC)

204. ribose transport via diffusion (extracellular to periplasm)
   D-Ribose [extracellular] <=> D-Ribose [periplasm]
   Genes: (phoE) or (ompF) or (ompN) or (ompC)

205. L-rhamnose transport via diffusion (extracellular to periplasm)
   L-Rhamnose [extracellular] <=> L-Rhamnose [periplasm]
   Genes: (phoE) or (ompF) or (ompN) or (ompC)

206. D-sorbitol transport via diffusion (extracellular to periplasm)
   D-Sorbitol [extracellular] <=> D-Sorbitol [periplasm]
   Genes: (phoE) or (ompF) or (ompN) or (ompC)

207. L-serine transport via diffusion (extracellular to periplasm)
   L-Serine [extracellular] <=> L-Serine [periplasm]
   Genes: (phoE) or (ompF) or (ompN) or (ompC)

208. shikimate transport via diffusion (extracellular to periplasm)
   Shikimate [extracellular] <=> Shikimate [periplasm]
   Genes: (phoE) or (ompF) or (ompN) or (ompC)

209. SO2 transport via diffusion (extracellular to periplasm)
   sulfur dioxide [extracellular] <=> sulfur dioxide [periplasm]
   Genes: (phoE) or (ompF) or (ompN) or (ompC)

210. sulfite transport via diffusion (extracellular to periplasm)
   Sulfite [extracellular] <=> Sulfite [periplasm]
   Genes: (ompN) or (ompC) or (phoE) or (ompF)

211. sulfate transport via diffusion (extracellular to periplasm)
   Sulfate [extracellular] <=> Sulfate [periplasm]
   Genes: (phoE) or (ompF) or (ompN) or (ompC)

212. spermidine transport via diffusion (extracellular to periplasm)
   Spermidine [extracellular] <=> Spermidine [periplasm]
   Genes: (phoE) or (ompF) or (ompN) or (ompC)

213. succinate transport via diffusion (extracellular to periplasm)
   Succinate [extracellular] <=> Succinate [periplasm]
   Genes: (phoE) or (ompF) or (ompN) or (ompC)

214. sucrose transport transport via diffusion (extracellular to periplasm)
   Sucrose [extracellular] <=> Sucrose [periplasm]
   Genes: (phoE) or (ompF) or (ompN) or (ompC)

215. sulfoaceate transport via diffusion (extracellular to periplasm)
   sulfoacetate [extracellular] <=> sulfoacetate [periplasm]
   Genes: (phoE) or (ompF) or (ompN) or (ompC)

216. Tartrate transport via diffusion (extracellular to periplasm)
   L-tartrate [extracellular] <=> L-tartrate [periplasm]
   Genes: (phoE) or (ompF) or (ompN) or (ompC)

217. taurine transport via diffusion (extracellular to periplasm)
   Taurine [extracellular] <=> Taurine [periplasm]
   Genes: (phoE) or (ompF) or (ompN) or (ompC)

218. Thiocyanate transport via diffusion (extracellular to periplasm)
   Thiocyanate [extracellular] <=> Thiocyanate [periplasm]
   Genes: (phoE) or (ompF) or (ompN) or (ompC)

219. thymidine transport via diffusion (extracellular to periplasm)
   Thymidine [extracellular] <=> Thymidine [periplasm]
   Genes: (phoE) or (ompF) or (ompN) or (ompC)

220. Thiamine transport via diffusion (extracellular to periplasm)
   Thiamin [extracellular] <=> Thiamin [periplasm]
   Genes: (phoE) or (ompF) or (ompN) or (ompC)

221. phospho-L-threonine transport via diffusion (extracellular to periplasm)
   L-Threonine O-3-phosphate [extracellular] <=> L-Threonine O-3-phosphate [periplasm]
   Genes: (phoE) or (ompF) or (ompN) or (ompC)

222. L-threonine transport via diffusion (extracellular to periplasm)
   L-Threonine [extracellular] <=> L-Threonine [periplasm]
   Genes: (phoE) or (ompF) or (ompN) or (ompC)

223. thymine transport via diffusion (extracellular to periplasm)
   Thymine [extracellular] <=> Thymine [periplasm]
   Genes: (ompN) or (ompC) or (phoE) or (ompF)

224. Trimethylamine N-oxide transport via diffusion (extracellular to periplasm)
   Trimethylamine N-oxide [extracellular] <=> Trimethylamine N-oxide [periplasm]
   Genes: (phoE) or (ompF) or (ompN) or (ompC)

225. Trimethylamine transport via diffusion (extracellular to periplasm)
   trimethylamine [extracellular] <=> trimethylamine [periplasm]
   Genes: (phoE) or (ompF) or (ompN) or (ompC)

226. trehalose transport via diffusion (extracellular to periplasm)
   Trehalose [extracellular] <=> Trehalose [periplasm]
   Genes: (phoE) or (ompF) or (ompN) or (ompC)

227. L-tryptophan transport via diffusion (extracellular to periplasm)
   L-Tryptophan [extracellular] <=> L-Tryptophan [periplasm]
   Genes: (phoE) or (ompF) or (ompN) or (ompC)

228. thiosulfate transport via diffusion (extracellular to periplasm)
   Thiosulfate [extracellular] <=> Thiosulfate [periplasm]
   Genes: (phoE) or (ompF) or (ompN) or (ompC)

229. tungstate transport via diffusion (extracellular to periplasm)
   tungstate [extracellular] <=> tungstate [periplasm]
   Genes: (ompF) or (ompC) or (ompN) or (phoE)

230. tyramine transport via diffusion (extracellular to periplasm)
   Tyramine [extracellular] <=> Tyramine [periplasm]
   Genes: (phoE) or (ompF) or (ompN) or (ompC)

231. phopho-L-tyrosine transport via diffusion (extracellular to periplasm)
   Phosphotyrosine [extracellular] <=> Phosphotyrosine [periplasm]
   Genes: (phoE) or (ompF) or (ompN) or (ompC)

232. L-tyrosine transport via diffusion (extracellular to periplasm)
   L-Tyrosine [extracellular] <=> L-Tyrosine [periplasm]
   Genes: (phoE) or (ompF) or (ompN) or (ompC)

233. UDP-N-acetyl-D-glucosamine transport via diffusion (extracellular to periplasm)
   UDP-N-acetyl-D-glucosamine [extracellular] <=> UDP-N-acetyl-D-glucosamine [periplasm]
   Genes: (phoE) or (ompF) or (ompN) or (ompC)

234. UDP-N-acetyl-D-galactosamine transport via diffusion (extracellular to periplasm)
   UDP-N-acetyl-D-galactosamine [extracellular] <=> UDP-N-acetyl-D-galactosamine [periplasm]
   Genes: (phoE) or (ompF) or (ompN) or (ompC)

235. UDPgalactose transport via diffusion (extracellular to periplasm)
   UDPgalactose [extracellular] <=> UDPgalactose [periplasm]
   Genes: (phoE) or (ompF) or (ompN) or (ompC)

236. UDP-D-glucuronate transport via diffusion (extracellular to periplasm)
   UDP-D-glucuronate [extracellular] <=> UDP-D-glucuronate [periplasm]
   Genes: (phoE) or (ompF) or (ompN) or (ompC)

237. UDPglucose transport via diffusion (extracellular to periplasm)
   UDPglucose [extracellular] <=> UDPglucose [periplasm]
   Genes: (phoE) or (ompF) or (ompN) or (ompC)

238. UMP transport via diffusion (extracellular to periplasm)
   UMP [extracellular] <=> UMP [periplasm]
   Genes: (ompF) or (ompN) or (ompC) or (phoE)

239. uracil transport via diffusion (extracellular to periplasm)
   Uracil [extracellular] <=> Uracil [periplasm]
   Genes: (phoE) or (ompF) or (ompN) or (ompC)

240. Urea transport via diffusion (extracellular to periplasm)
   Urea [extracellular] <=> Urea [periplasm]
   Genes: (phoE) or (ompF) or (ompN) or (ompC)

241. L-valine transport via diffusion (extracellular to periplasm)
   L-Valine [extracellular] <=> L-Valine [periplasm]
   Genes: (phoE) or (ompF) or (ompN) or (ompC)

242. xanthine transport via diffusion (extracellular to periplasm)
   Xanthine [extracellular] <=> Xanthine [periplasm]
   Genes: (phoE) or (ompF) or (ompN) or (ompC)

243. XMP transport via diffusion (extracellular to periplasm)
   Xanthosine 5'-phosphate [extracellular] <=> Xanthosine 5'-phosphate [periplasm]
   Genes: (phoE) or (ompF) or (ompN) or (ompC)

244. xanthosine transport via diffusion (extracellular to periplasm)
   Xanthosine [extracellular] <=> Xanthosine [periplasm]
   Genes: (phoE) or (ompF) or (ompN) or (ompC)

245. D-xylose transport via diffusion (extracellular to periplasm)
   D-Xylose [extracellular] <=> D-Xylose [periplasm]
   Genes: (phoE) or (ompF) or (ompN) or (ompC)

246. L-xylulose transport via diffusion (extracellular to periplasm)
   L-Xylulose [extracellular] <=> L-Xylulose [periplasm]
   Genes: (phoE) or (ompF) or (ompN) or (ompC)

247. zinc (Zn+2) transport via diffusion (extracellular to periplasm)
   Zinc [extracellular] <=> Zinc [periplasm]
   Genes: (phoE) or (ompF) or (ompN) or (ompC)